AGORA 1.03 Clostridium paraputrificum AGR2156: genome-scale metabolic model of Clostridium paraputrificum AGR2156
AGORA reconstructs the metabolism of human gut microbes semi-automatically (Magnusdottir et al. 2017, PMID 27893703).

The model has 1300 reactions, 1132 metabolites and 813 genes. Metabolites by compartment: cytosol 977, extracellular space 155.

Subsystems (reactions, genes):
- Glycerophospholipid metabolism: 184, 25
- Exchange/demand reaction: 165, 117
- Transport, extracellular: 164, 163
- Fatty acid synthesis: 106, 8
- Nucleotide interconversion: 60, 42
- Cell wall biosynthesis: 53, 19
- Glycolysis/gluconeogenesis: 30, 51
- Folate metabolism: 27, 23
- Valine, leucine, and isoleucine metabolism: 24, 11
- Pyrimidine synthesis: 23, 21
- Starch and sucrose metabolism: 21, 22
- Pyruvate metabolism: 18, 26
- Peptide metabolism: 18, 4
- Citric acid cycle: 16, 9
- Methionine and cysteine metabolism: 16, 19
- Vitamin B12 metabolism: 15, 10
- Aminosugar metabolism: 15, 28
- Arginine and proline metabolism: 15, 23
- Ubiquinone and other terpenoid-quinone biosynthesis: 15, 2
- Glycine, serine, alanine, and threonine metabolism: 15, 23
- Histidine metabolism: 15, 19
- Pyrimidine catabolism: 15, 12
- Pentose phosphate pathway: 15, 21
- Terpenoid backbone biosynthesis: 14, 10
- NAD metabolism: 13, 10
- Fructose and mannose metabolism: 12, 14
- CoA synthesis: 11, 10
- Purine synthesis: 11, 10
- Alanine and aspartate metabolism: 11, 22
- Phenylalanine metabolism: 11, 12
- Lysine metabolism: 10, 13
- Propanoate metabolism: 9, 10
- Purine catabolism: 9, 9
- Tryptophan metabolism: 9, 11
- Urea cycle: 9, 11
- Thiamine metabolism: 9, 16
- Reactions with no subsystem: 9, 17
- Galactose metabolism: 9, 16
- Butanoate metabolism: 7, 4
- Pentose and glucuronate interconversions: 6, 10
- Glutamate metabolism: 6, 14
- Vitamin B6 metabolism: 5, 3
- Tyrosine metabolism: 4, 14
- beta-Alanine metabolism: 4, 5
- Nucleotide salvage pathway: 4, 4
- Vitamin B2 metabolism: 4, 4
- Heme synthesis: 4, 4
- Nitrogen metabolism: 4, 5
- Unassigned: 4, 4
- Fatty acid oxidation: 3, 4
- Glutathione metabolism: 3, 5
- Biotin metabolism: 3, 4
- Others: 3, 2
- Tetrahydrobiopterin metabolism: 3, 5
- Cholesterol metabolism: 3, 3
- Sulfur metabolism: 3, 8
- Glyoxylate and dicarboxylate metabolism: 3, 4
- Squalene and cholesterol synthesis: 3, 3
- Aminobenzoate degradation: 2, 2
- tRNA Charging: 2, 2
- ROS detoxification: 2, 5
- Ascorbate and aldarate metabolism: 1, 1
- Lipopolysaccharide biosynthesis: 1, 1
- Taurine and hypotaurine metabolism: 1, 2
- O-Glycan degradation: 1, 6
- Naphthalene degradation: 1, 1
- Oxidative phosphorylation: 1, 2
- Miscellaneous: 1, 0
- Vitamin A metabolism: 1, 3
- Carbon fixation in photosynthetic organisms: 1, 2
- Biosynthesis of siderophore group nonribosomal peptides: 1, 1
- Steroid metabolism: 1, 2
- Plant polysaccharide degradation: 1, 2
- Nucleotide sugar metabolism: 1, 1
- Bile acid synthesis: 1, 3

Biomass reaction biomass018: 0.0079397 10-Formyltetrahydrofolate + 0.0079397 2-Demethylmenaquinone 8 + 0.0079397 5-Methyltetrahydrofolate + 0.0079397 acyl carrier protein + 0.0018061 Peptidoglycan polymer (n subunits) + 0.0079397 Adenosylcobalamin + 0.0018061 Anteisoheptadecanoyllipoteichoic acid (n=24), linked, unsubstituted + 0.0018061 Anteisoheptadecanoyllipoteichoic acid (n=24), linked, N-acetyl-D-glucosamine + 0.0018061 Anteisoheptadecanoyllipoteichoic acid (n=24), linked, D-alanine substituted + 0.0018061 Anteisoheptadecanoyllipoteichoic acid (n=24), linked, glucose substituted + 0.26756 L-alanine + 0.0079397 S-Adenosyl-L-methionine + 0.1934 L-argininium(1+) + 0.14833 L-asparagine + 0.14833 L-aspartate(1-) + 41.2914 ATP + 0.0079397 calcium(2+) + 0.0079397 Chloride + 0.0085871 cardiolipin (tetraoctadecanoyl, n-C18:0) + 0.0085871 cardiolipin (14-methyl-hexadecanoyl, anteiso-C17) + 0.0085871 cardiolipin (15-methyl-hexadecanoyl, iso-C17) + 0.0079397 Coenzyme A + 0.0079397 Co2+ + 0.026124 CTP + 0.0079397 Cu2+ + 0.056954 L-cysteine + 0.018913 dATP + 0.0079657 dCTP + 0.0079657 dGTP + DNA replication + 0.018913 dTTP + 0.0079397 Flavin adenine dinucleotide oxidized + 0.0079397 Fe2+ + 0.0079397 Fe3+ + 0.26101 L-glutamine + 0.26101 L-glutamate(1-) + 0.40933 Glycine + 0.0018061 glycerol teichoic acid (n=45), linked, unsubstituted + 0.0018061 glycerol teichoic acid (n=45), linked, D-ala substituted + 0.0018061 glycerol teichoic acid (n=45), linked, glucose substituted + 0.0079397 Reduced glutathione + 0.042403 GTP + 41.257 proton + 0.081948 L-histidine + 0.0018061 Isoheptadecanoyllipoteichoic acid (n=24), linked, unsubstituted + 0.0018061 Isoheptadecanoyllipoteichoic acid (n=24), linked, N-acetyl-D-glucosamine + 0.0018061 Isoheptadecanoyllipoteichoic acid (n=24), linked, D-alanine substituted + 0.0018061 Isoheptadecanoyllipoteichoic acid (n=24), linked, glucose substituted + 0.27043 L-isoleucine + 0.0079397 potassium + 0.34746 L-leucine + 0.3237 L-lysinium(1+) + 0.1135 L-methionine + 0.0079397 magnesium + 0.0079397 Mn2+ + 0.0079397 Menaquinone 8 + 0.0079397 Nicotinamide adenine dinucleotide + 0.0079397 Nicotinamide adenine dinucleotide phosphate + 0.0085871 phosphatidylethanolamine (dioctadecanoyl, n-C18:0) + 0.0085871 Phosphatidylethanolamine (14-methyl-hexadecanoyl, anteiso-C17) + 0.0085871 Phosphatidylethanolamine (15-methyl-hexadecanoyl, iso-C17) + 0.0085871 Phosphatidylglycerol (dioctadecanoyl, n-C18:0) + 0.0085871 Phosphatidylglycerol (14-methyl-hexadecanoyl, anteiso-C17) + 0.0085871 Phosphatidylglycerol (15-methyl-hexadecanoyl, iso-C17) + 0.17619 L-phenylalanine + 0.0079397 Protoheme + 0.16103 L-proline + Protein biosynthesis + 0.0079397 Putrescine + 0.0079397 Pyridoxal 5-phosphate + 0.0079397 Ubiquinone-8 + 0.0079397 Riboflavin + RNA transcription + 0.21675 L-serine + 0.0079397 Siroheme + 0.0079397 sulfate + 0.0079397 Spermidine + 0.0018061 Stearoyllipoteichoic acid (n=24), linked, unsubstituted + 0.0018061 Stearoyllipoteichoic acid (n=24), linked, N-acetyl-D-glucosamine + 0.0018061 Stearoyllipoteichoic acid (n=24), linked, D-alanine substituted + 0.0018061 Stearoyllipoteichoic acid (n=24), linked, glucose substituted + 0.0018061 minor teichoic acid (acetylgalactosamine glucose phosphate, n=30) + 0.0079397 5,6,7,8-Tetrahydrofolate + 0.0079397 Thiamine diphosphate + 0.18684 L-threonine + 0.054496 L-tryptophan + 0.11104 L-tyrosine + 0.0018061 Undecaprenyl diphosphate + 0.028225 UTP + 0.30772 L-valine + 0.0079397 Zinc => 0.0072242 Peptidoglycan polymer (n-1 subunits) + 41.257 ADP + 0.0079397 apoprotein + Produced biomass + 0.0079397 Cobinamide + 0.0079397 5,6-Dimethylbenzimidazole + 45.354 Water + 41.2491 hydrogenphosphate + 0.1849 Diphosphate